Pathway: Sulfur cycle - Streptomyces sp. CCM_MD2014
KEGG pathway strd01320
Organism: Streptomyces sp. CCM_MD2014 (Prokaryotes > Bacteria > Actinomycetota > Streptomyces)
Projected from a reference pathway through KEGG orthologs, so not all of it need apply to this organism.
Class: Pathway map

[Assimilatory sulfate reduction, sulfate => H2S (module M00176, complete in this genome)]
1. Sulfate => Adenylyl sulfate. ATP + Sulfate <=> Diphosphate + Adenylyl sulfate (R00529, EC 2.7.7.4). Catalysed by sulfate adenylyltransferase subunit 1: NI25_08875; sulfate adenylyltransferase subunit 2: NI25_08870.
2. Adenylyl sulfate => 3'-Phosphoadenylyl sulfate. ATP + Adenylyl sulfate <=> ADP + 3'-Phosphoadenylyl sulfate (R00509, EC 2.7.1.25). Catalysed by adenylylsulfate kinase: NI25_08865.
3. 3'-Phosphoadenylyl sulfate => Sulfite. Thioredoxin + 3'-Phosphoadenylyl sulfate <=> Thioredoxin disulfide + Sulfite + Adenosine 3',5'-bisphosphate (R02021, EC 1.8.4.8). Catalysed by phosphoadenosine phosphosulfate reductase: NI25_08860.
4. Sulfite => Hydrogen sulfide. Hydrogen sulfide + 6 Oxidized ferredoxin + 3 H2O <=> Sulfite + 6 Reduced ferredoxin + 6 H+ (R00859, EC 1.8.7.1). Catalysed by sulfite reductase (ferredoxin): NI25_08850.

[Further reactions]
* Hydrogen sulfide => L-Cysteine. O-Acetyl-L-serine + Hydrogen sulfide <=> L-Cysteine + Acetate (R00897, EC 2.5.1.47). Catalysed by cysteine synthase: NI25_34035.

[Other genes on the map]
* NI25_03675: membrane protein [K16937; EC 1.8.5.2]
* NI25_14985: membrane protein [K16937; EC 1.8.5.2]

[Modules complete in this genome]
* Assimilatory sulfate reduction, sulfate => H2S (M00176)
